Saccharomyces cerevisiae_ActSeekN-O-2881.031673918169 (SandraCastilloPriego/CarveFungi): Amino sugar and nucleotide sugar metabolism
Organism: Saccharomyces cerevisiae
5 reactions and 8 genes.
The model file names no subsystems; reactions are grouped by the subsystem or pathway that their identifiers have in BiGG, VMH, KEGG or MetaCyc, so a group may be only a fragment of its pathway.

- 2 ferricytochrome b5 + NADH(2-) ⇌ 2 ferrocytochrome b5 + H+ + NAD(1-) in the mitochondrion. NADH:ferricytochrome-b5 oxidoreductase (1.6.2.2), encoded by NP_013623.1 or NP_012772.1.
- ATP(4-) + D-glucosamine(1+) → ADP(3-) + alpha-D-glucosamine 6-phosphate + H+ in the cytosol. ATP:D-glucosamine 6-phosphotransferase (2.7.1.1|2.7.1.8), encoded by NP_116711.3 or NP_011261.1.
- Chitin monomer + H2O → acetate + chitosan + H+ in the cytosol. Chitin amidohydrolase (3.5.1.41), encoded by NP_013411.1 or NP_013410.1.
- N-acetyl-D-glucosamine 6-phosphate ⇌ N-acetyl-alpha-D-glucosamine 1-phosphate(2-) in the cytosol. N-Acetyl-D-glucosamine 1-phosphate 1.6-phosphomutase (5.4.2.3), encoded by NP_010856.1.
- N-acetyl-alpha-D-glucosamine 1-phosphate(2-) + H+ + UTP(4-) → diphosphate(3-) + UDP-N-acetyl-alpha-D-glucosamine(2-) in the cytosol. UTP:N-acetyl-D-glucosamine-1-phosphate uridylyltransferase (2.7.7.23), encoded by NP_010180.1.

Genes: NP_013623.1, NP_012772.1, NP_116711.3, NP_011261.1, NP_010180.1, NP_013411.1, NP_013410.1, NP_010856.1